One subsystem of EMBL GEMs Cutibacterium avidum 44067, a genome-scale metabolic model of Cutibacterium avidum 44067: 5 reactions and 1 gene.
The model file names no subsystems; reactions are grouped by the subsystem or pathway that their identifiers have in BiGG, VMH, KEGG or MetaCyc, so a group may be only a fragment of its pathway.

- ATP + 8 CoA + 6 FAD + 7 H2O + Hexadecenoate (n-C16:1) + 7 NAD+ -> 8 Acetyl-CoA + AMP + 6 FADH2 + 7 H+ + 7 NADH + Diphosphate in the cytosol. FAO11, no gene assigned.
- ATP + 8 CoA + 7 FAD + 7 H2O + Hexadecanoate (n-C16:0) + 7 NAD+ -> 8 Acetyl-CoA + AMP + 7 FADH2 + 7 H+ + 7 NADH + Diphosphate in the cytosol. Fatty acid oxidation (n-C16:0), no gene assigned.
- Dodecanoate (n-C12:0) + 3 H+ + Malonyl-CoA + 2 NADPH -> CO2 + CoA + H2O + 2 NADP+ + Tetradecanoate (n-C14:0) in the cytosol. Fatty acid synthase  n C140 (EC 2.3.1.85), encoded by PALO_RS06165.
- ATP + 7 CoA + 6 FAD + 6 H2O + 6 NAD+ + Tetradecanoate (n-C14:0) -> 7 Acetyl-CoA + AMP + 6 FADH2 + 6 H+ + 6 NADH + Diphosphate in the cytosol. Fatty acid oxidation (tetradecanoate), no gene assigned.
- H2O + Phosphatidyl 1D myo inositol -> 1,2-Diacyl-sn-glycerol (dihexadecanoyl, n-C16:0) + H+ + 1D-myo-Inositol 1-phosphate in the cytosol. PLCD, no gene assigned.

Subsystem: Fatty Acid Metabolism